# Cardiolipin Biosynthesis CL(i-13:0/i-14:0/i-12:0/i-16:0) (SMP0057657, PW058582)

Organism: Homo sapiens
Category: Disease

## Description
Cardiolipin (CL) is an important component of the inner mitochondrial membrane where it constitutes about 20% of the total lipid composition. It is essential for the optimal function of numerous enzymes that are involved in mitochondrial energy metabolism. (Wikipedia) Cardiolipin biosynthesis occurs mainly in the mitochondria, but there also exists an alternative synthesis route for CDP-diacylglycerol that takes place in the endoplasmic reticulum. This second route may supplement this pathway. All membrane-localized enzymes are coloured dark green in the image. First, dihydroxyacetone phosphate (or glycerone phosphate) from glycolysis is used by the cytosolic enzyme glycerol-3-phosphate dehydrogenase [NAD(+)] to synthesize sn-glycerol 3-phosphate. Second, the mitochondrial outer membrane enzyme glycerol-3-phosphate acyltransferase esterifies an acyl-group to the sn-1 position of sn-glycerol 3-phosphate to form 1-acyl-sn-glycerol 3-phosphate (lysophosphatidic acid or LPA). Third, the enzyme 1-acyl-sn-glycerol-3-phosphate acyltransferase converts LPA into phosphatidic acid (PA or 1,2-diacyl-sn-glycerol 3-phosphate) by esterifying an acyl-group to the sn-2 position of the glycerol backbone. PA is then transferred to the inner mitochondrial membrane to continue cardiolipin synthesis. Fourth, magnesium-dependent phosphatidate cytidylyltransferase catalyzes the conversion of PA into CDP-diacylglycerol. Fifth, CDP-diacylglycerol--glycerol-3-phosphate 3-phosphatidyltransferase synthesizes phosphatidylglycerophosphate (PGP). Sixth, phosphatidylglycerophosphatase and protein-tyrosine phosphatase dephosphorylates PGP to form phosphatidylglycerol (PG). Last, cardiolipin synthase catalyzes the synthesis of cardiolipin by transferring a phosphatidyl group from a second CDP-diacylglycerol to PG. It requires a divalent metal cation cofactor. Newly synthesized cardiolipins undergo remodeling, a process carried out by the enzyme tafazzin. A mutated tafazzin gene disrupts this post-synthetic remodeling and causes Barth syndrome (BTHS), an X-linked human disease (PMID: 16973164). BTHS patients seem to lack acyl specificity and consequently, many potential cardiolipin species can exist (PMID: 16226238).

## Proteins
Phosphatidate cytidylyltransferase 2 (CDS2, O95674); Cardiolipin synthase (CRLS1, Q9UJA2); CDP-diacylglycerol--glycerol-3-phosphate 3-phosphatidyltransferase, mitochondrial (PGS1, Q32NB8); Glycerol-3-phosphate acyltransferase 1, mitochondrial (GPAM, Q9HCL2); Glycerol-3-phosphate dehydrogenase [NAD(+)], cytoplasmic (GPD1, P21695); Phosphatidylglycerophosphatase and protein-tyrosine phosphatase 1 (PTPMT1, Q8WUK0); 1-acyl-sn-glycerol-3-phosphate acyltransferase epsilon (AGPAT5, Q9NUQ2)

## Metabolites
CDP-DG(i-12:0/i-16:0); CDP-DG(i-13:0/i-14:0); CL(i-13:0/i-14:0/i-12:0/i-16:0); Coenzyme A; Cytidine monophosphate; Cytidine triphosphate; Dihydroxyacetone phosphate; Glycerol 3-phosphate; Hydrogen Ion; Isotetradecanoyl-CoA; Isotridecanoyl-CoA; LPA(i-13:0/0:0); NAD; NADH; PA(i-13:0/i-14:0); PG(i-13:0/i-14:0); PGP(i-13:0/i-14:0); Phosphate; Pyrophosphate; Water

## Steps
1. NADH + Dihydroxyacetone phosphate + Hydrogen Ion => NAD + Glycerol 3-phosphate; catalyst: Glycerol-3-phosphate dehydrogenase [NAD(+)], cytoplasmic (GPD1)
2. Isotridecanoyl-CoA + Glycerol 3-phosphate => Coenzyme A + LPA(i-13:0/0:0); catalyst: Glycerol-3-phosphate acyltransferase 1, mitochondrial (GPAM)
3. LPA(i-13:0/0:0) + Isotetradecanoyl-CoA => Coenzyme A + PA(i-13:0/i-14:0); catalyst: 1-acyl-sn-glycerol-3-phosphate acyltransferase epsilon (AGPAT5)
4. Cytidine triphosphate + PA(i-13:0/i-14:0) => CDP-DG(i-13:0/i-14:0) + Pyrophosphate; catalyst: Phosphatidate cytidylyltransferase 2 (CDS2); EC 2.7.7.41
5. CDP-DG(i-13:0/i-14:0) + Glycerol 3-phosphate => Cytidine monophosphate + PGP(i-13:0/i-14:0); catalyst: CDP-diacylglycerol--glycerol-3-phosphate 3-phosphatidyltransferase, mitochondrial (PGS1); EC 2.7.8.5
6. Water + PGP(i-13:0/i-14:0) => Phosphate + PG(i-13:0/i-14:0); catalyst: Phosphatidylglycerophosphatase and protein-tyrosine phosphatase 1 (PTPMT1)
7. CDP-DG(i-12:0/i-16:0) + PG(i-13:0/i-14:0) => Cytidine monophosphate + CL(i-13:0/i-14:0/i-12:0/i-16:0); catalyst: Cardiolipin synthase (CRLS1)

## Linked pathways
Glycolysis via Dihydroxyacetone phosphate

## References
PMID 16678169, PMID 21173190, PMID 22409430, PMID 18238778, PMID 16460752, PMID 24549054, PMID 7772607, PMID 14702039, PMID 17974005